Organism: Saccharomyces cerevisiae
Category: Metabolite Pathway / Metabolic

Summary:
The biosynthesis of cardiolipin (CL) begins in the endoplasmic reticulum. Glycerone phosphate interacts with an NADPH resulting in the release of NADP and glycerol 3-phosphate. Glycerol 3-phosphate reacts with glycerol-3-phosphate O-acyltransferase resulting in the release of 1-acyl-sn-glycerol 3-phosphate (lysophosphatidic acid or LysoPA). The resulting compound reacts with an acyl-CoA via lysophosphatidate acyltransferase, resulting in the release of a phosphatidic acid (PA or 1,2-diacyl-sn-glycerol 3-phosphate). Phosphatidic acid is transported to the mitochondrial outer membrane. Once in, it gets transported into the mitochondrial inner membrane. The phosphatidic acid reacts with cytidine triphosphate through a phosphatidate cytidyltransferase resulting in the release of a CDP-diacylglycerol (CDP-DG). The resulting compound reacts with a glycerol 3-phosphate through a CDP-diacylglycerol-glycerol-3-phosphate 3-phosphatidyltransferase resulting in the release of cytidine monophosphate and phosphatidylglycerophosphate (PGP). PGP reacts with phosphatidylglycerophosphatase GEP4 resulting in the release of phosphatidylglycerol (PG). PG reacts with a CDP-DG through a cardiolipin synthase resulting in the release of CL and cytidine monophosphate. Cardiolipin remodelling begins with the removal of an acyl chain to form 1-monolysocardiolipin (1-MLCL) via the lipase Cld1p. This is followed by the enzyme Taz1p transferring an acyl chain from a phospholipid (e.g. phosphatidylcholine) to reform cardiolipin.

Steps:
1. Hydrogen Ion + Glycerone phosphate + NADPH => NADP + Glycerol 3-phosphate
2. (2E)-Hexadecenoyl-CoA + Glycerol 3-phosphate => Coenzyme A + 1-palmitoylglycerol 3-phosphate; catalyst: Glycerol-3-phosphate O-acyltransferase (GPT2, SCT1)
3. Palmityl-CoA + 1-palmitoylglycerol 3-phosphate => Coenzyme A + PA(10:0/16:1(11Z)); catalyst: oleoyl-CoA: lysophosphatidate acyltransferase (LOA1, ALE1, TGL4, SLC1, TGL5)
4. Transport: PA(10:0/16:1(11Z)) [Endoplasmic Reticulum] => PA(10:0/16:1(11Z)) [Mitochondrial Outer Membrane]; transporter: ERMES COMPLEX (MMM1, MDM12, MDM10, MDM34)
5. Transport: PA(10:0/16:1(11Z)) [Mitochondrial Outer Membrane] => PA(10:0/16:1(11Z)) [Inner Membrane]; transporter: Ups1/Mdm35p heterodimer (UPS1, MDM35)
6. PA(10:0/16:1(11Z)) + Cytidine triphosphate + Hydrogen Ion => Pyrophosphate + CDP-DG(10:0/16:1(11Z)); catalyst: Phosphatidate cytidylyltransferase (CDS1, TAM41); EC 2.7.7.41
7. CDP-DG(10:0/16:1(11Z)) + Glycerol 3-phosphate => Cytidine monophosphate + PGP(16:0/16:0) + Hydrogen Ion; catalyst: CDP-diacylglycerol--glycerol-3-phosphate 3-phosphatidyltransferase (PGS1); EC 2.7.8.5
8. Water + PGP(16:0/16:0) => PG(16:0/16:0) + Phosphate; catalyst: Phosphatidylglycerophosphatase GEP4, mitochondrial (GEP4); EC 3.1.3.27
9. PG(16:0/16:0) + CDP-DG(16:1(11Z)/28:1(9Z)) => Cytidine monophosphate + Hydrogen Ion + CL(10:0/16:1(11Z)/16:1(11Z)/28:1(9Z)); catalyst: Cardiolipin synthase (CMP-forming) (CRD1); EC 2.7.8.41
10. CL(10:0/16:1(11Z)/16:1(11Z)/28:1(9Z)) => CL(10:0/16:1(11Z)/16:1(11Z)/28:1(9Z)) (the change is not specified)
11. CL(10:0/16:1(11Z)/16:1(11Z)/28:1(9Z)) => 1-MLCL(0:0/16:0/16:0/16:0); catalyst: lipase Cldp1 (CENPK1137D_3078)
12. 1-MLCL(0:0/16:0/16:0/16:0) => 2-MLCL(16:0/16:0/16:0/0:0)
13. 2-MLCL(16:0/16:0/16:0/0:0) => 2-MLCL(16:0/16:0/16:0/0:0) (the change is not specified)
14. 2-MLCL(16:0/16:0/16:0/0:0) => CL(10:0/16:1(11Z)/16:1(11Z)/28:1(9Z)); catalyst: transacylase Taz1p (CENPK1137D_1833)

Proteins:
Glycerol-3-phosphate O-acyltransferase 2 (GPT2, P36148); Glycerol-3-phosphate O-acyltransferase 1 (SCT1, P32784); acyl-CoA:lyso-phospholipid acyltransferase (ALE1, Q08548); Probable 1-acyl-sn-glycerol-3-phosphate acyltransferase (SLC1, P33333); Lipase 4 (TGL4, P36165); Lysophosphatidic acid:oleoyl-CoA acyltransferase 1 (LOA1, Q06508); Lipase 5 (TGL5, Q12043); CDP-diacylglycerol--glycerol-3-phosphate 3-phosphatidyltransferase (PGS1, P25578); Phosphatidate cytidylyltransferase, mitochondrial (TAM41, P53230); Phosphatidylglycerophosphatase GEP4, mitochondrial (GEP4, P38812); Protein UPS1, mitochondrial (UPS1, Q05776); Mitochondrial distribution and morphology protein 34 (MDM34, P53083); Phosphatidate cytidylyltransferase (CDS1, P38221); Mitochondrial distribution and morphology protein 35 (MDM35, O60200); Maintenance of mitochondrial morphology protein 1 (MMM1, P41800); Mitochondrial distribution and morphology protein 10 (MDM10, P18409); Mitochondrial distribution and morphology protein 12 (MDM12, Q92328); Cardiolipin synthase (CMP-forming) (CRD1, Q07560); lipase Cldp1 (CENPK1137D_3078, N1P9W4); transacylase Taz1p (CENPK1137D_1833, N1NWI7)

Metabolites:
(2E)-Hexadecenoyl-CoA; 1-MLCL(0:0/16:0/16:0/16:0); 1-palmitoylglycerol 3-phosphate; 2-MLCL(16:0/16:0/16:0/0:0); CDP-DG(10:0/16:1(11Z)); CDP-DG(16:1(11Z)/28:1(9Z)); CL(10:0/16:1(11Z)/16:1(11Z)/28:1(9Z)); Coenzyme A; Cytidine monophosphate; Cytidine triphosphate; Glycerol 3-phosphate; Glycerone phosphate; Hydrogen Ion; NADP; NADPH; PA(10:0/16:1(11Z)); PG(16:0/16:0); PGP(16:0/16:0); Palmityl-CoA; Phosphate; Pyrophosphate; Water

References:
PMID 8196651, PMID 7961476, PMID 15210723, PMID 7476212, PMID 8789261, PMID 9169874, PMID 11544256, PMID 8196765, PMID 24374639, PMID 7608137, PMID 1332308, PMID 8972579, PMID 8203164

Pathway: Cardiolipin Biosynthesis CL(10:0/16:1(11Z)/16:1(11Z)/28:1(9Z)) (SMP0004546, PW005344)